One subsystem of Model Exported from COBRA Toolbox (emilpaulitz/PCM), a genome-scale metabolic model of an organism or community that the file does not name: 15 reactions and 3 genes.

1. monogalactosyldiacylglycerol synthase, EC 2.4.1.46
   UDP-alpha-D-galactose [chloroplast] + [GL0201] DG(18:2(9Z,12Z)/18:2(9Z,12Z)) [chloroplastMembrane] + 0.44804 prot_standard [chloroplast] → Uridine diphosphate [chloroplast] + H+, proton [chloroplast] + [GL0501] MGDG(18:2(9Z,12Z)/18:2(9Z,12Z)) [chloroplastMembrane]

2. omega-6 fatty acid desaturase, chloroplastic, EC 1.14.19.23
   O2, oxygen [chloroplast] + 2 H+, proton [chloroplast] + 2 Reduced ferredoxin [chloroplast] + [GL0501] MGDG(18:1(9Z)/18:2(9Z,12Z)) [chloroplastMembrane] + 91.6688 prot_G01143 [chloroplast] → 2 H2O, water [chloroplast] + 2 Oxidized ferredoxin [chloroplast] + [GL0501] MGDG(18:2(9Z,12Z)/18:2(9Z,12Z)) [chloroplastMembrane]
   Genes: ATBla_1_4G37880

3. sn-2 acyl-lipid omega-3 desaturase, chloroplastic, EC 1.14.19.35
   O2, oxygen [chloroplast] + 2 H+, proton [chloroplast] + 2 Reduced ferredoxin [chloroplast] + [GL0501] MGDG(18:2(9Z,12Z)/18:2(9Z,12Z)) [chloroplastMembrane] + 70.4346 prot_G00866 [chloroplast] → 2 H2O, water [chloroplast] + 2 Oxidized ferredoxin [chloroplast] + [GL0501] MGDG(18:2(9Z,12Z)_18:3(9Z,12Z,15Z)) [chloroplastMembrane]
   Genes: ATBla_1_3G19980

4. sn-2 acyl-lipid omega-3 desaturase, chloroplastic, EC 1.14.19.35
   O2, oxygen [chloroplast] + 2 H+, proton [chloroplast] + 2 Reduced ferredoxin [chloroplast] + [GL0501] MGDG(18:2(9Z,12Z)_18:3(9Z,12Z,15Z)) [chloroplastMembrane] + 70.4346 prot_G00866 [chloroplast] → 2 H2O, water [chloroplast] + 2 Oxidized ferredoxin [chloroplast] + [GL0501] MGDG(18:3(9Z,12Z,15Z)/18:3(9Z,12Z,15Z)) [chloroplastMembrane]
   Genes: ATBla_1_3G19980

5. sn-2 acyl-lipid omega-3 desaturase, chloroplastic, EC 1.14.19.35
   O2, oxygen [chloroplast] + 2 H+, proton [chloroplast] + 2 Reduced ferredoxin [chloroplast] + [GL0501] MGDG(18:2(9Z,12Z)_18:3(9Z,12Z,15Z)) [chloroplastMembrane] + 69.1585 prot_G01463 [chloroplast] → 2 H2O, water [chloroplast] + 2 Oxidized ferredoxin [chloroplast] + [GL0501] MGDG(18:3(9Z,12Z,15Z)/18:3(9Z,12Z,15Z)) [chloroplastMembrane]
   Genes: ATBla_1_5G14400

6. sn-2 acyl-lipid omega-3 desaturase, chloroplastic, EC 1.14.19.35
   O2, oxygen [chloroplast] + 2 H+, proton [chloroplast] + 2 Reduced ferredoxin [chloroplast] + [GL0501] MGDG(18:2(9Z,12Z)/18:2(9Z,12Z)) [chloroplastMembrane] + 69.1585 prot_G01463 [chloroplast] → 2 H2O, water [chloroplast] + 2 Oxidized ferredoxin [chloroplast] + [GL0501] MGDG(18:2(9Z,12Z)_18:3(9Z,12Z,15Z)) [chloroplastMembrane]
   Genes: ATBla_1_5G14400

7. omega-6 fatty acid desaturase, chloroplastic, EC 1.14.19.23
   O2, oxygen [chloroplast] + 2 H+, proton [chloroplast] + 2 Reduced ferredoxin [chloroplast] + [GL0501] DGDG(18:1(9Z)_18:2(9Z,12Z)) [chloroplastMembrane] + 91.6688 prot_G01143 [chloroplast] → 2 H2O, water [chloroplast] + 2 Oxidized ferredoxin [chloroplast] + [GL0501] DGDG(18:2(9Z,12Z)/18:2(9Z,12Z)) [chloroplastMembrane]
   Genes: ATBla_1_4G37880

8. sn-2 acyl-lipid omega-3 desaturase, chloroplastic, EC 1.14.19.35
   O2, oxygen [chloroplast] + 2 H+, proton [chloroplast] + 2 Reduced ferredoxin [chloroplast] + [GL0501] DGDG(18:2(9Z,12Z)/18:2(9Z,12Z)) [chloroplastMembrane] + 70.4346 prot_G00866 [chloroplast] → 2 H2O, water [chloroplast] + 2 Oxidized ferredoxin [chloroplast] + [GL0501] DGDG(18:2(9Z,12Z)_18:3(9Z,12Z,15Z)) [chloroplastMembrane]
   Genes: ATBla_1_3G19980

9. sn-2 acyl-lipid omega-3 desaturase, chloroplastic, EC 1.14.19.35
   O2, oxygen [chloroplast] + 2 H+, proton [chloroplast] + 2 Reduced ferredoxin [chloroplast] + [GL0501] DGDG(18:2(9Z,12Z)_18:3(9Z,12Z,15Z)) [chloroplastMembrane] + 70.4346 prot_G00866 [chloroplast] → 2 H2O, water [chloroplast] + 2 Oxidized ferredoxin [chloroplast] + [GL0501] DGDG(18:3(9Z,12Z,15Z)/18:3(9Z,12Z,15Z)) [chloroplastMembrane]
   Genes: ATBla_1_3G19980

10. sn-2 acyl-lipid omega-3 desaturase, chloroplastic, EC 1.14.19.35
   O2, oxygen [chloroplast] + 2 H+, proton [chloroplast] + 2 Reduced ferredoxin [chloroplast] + [GL0501] DGDG(18:2(9Z,12Z)_18:3(9Z,12Z,15Z)) [chloroplastMembrane] + 69.1585 prot_G01463 [chloroplast] → 2 H2O, water [chloroplast] + 2 Oxidized ferredoxin [chloroplast] + [GL0501] DGDG(18:3(9Z,12Z,15Z)/18:3(9Z,12Z,15Z)) [chloroplastMembrane]
   Genes: ATBla_1_5G14400

11. sn-2 acyl-lipid omega-3 desaturase, chloroplastic, EC 1.14.19.35
   O2, oxygen [chloroplast] + 2 H+, proton [chloroplast] + 2 Reduced ferredoxin [chloroplast] + [GL0501] DGDG(18:2(9Z,12Z)/18:2(9Z,12Z)) [chloroplastMembrane] + 69.1585 prot_G01463 [chloroplast] → 2 H2O, water [chloroplast] + 2 Oxidized ferredoxin [chloroplast] + [GL0501] DGDG(18:2(9Z,12Z)_18:3(9Z,12Z,15Z)) [chloroplastMembrane]
   Genes: ATBla_1_5G14400

12. sn-2 acyl-lipid omega-3 desaturase, chloroplastic, EC 1.14.19.35
   O2, oxygen [chloroplast] + 2 H+, proton [chloroplast] + 2 Reduced ferredoxin [chloroplast] + [GL0501] MGDG(16:0/18:2(9Z,12Z)), eukaryotic [chloroplastMembrane] + 70.4346 prot_G00866 [chloroplast] → 2 H2O, water [chloroplast] + 2 Oxidized ferredoxin [chloroplast] + [GL0501] MGDG(16:0/18:3(9Z,12Z,15Z)), eukaryotic [chloroplastMembrane]
   Genes: ATBla_1_3G19980

13. sn-2 acyl-lipid omega-3 desaturase, chloroplastic, EC 1.14.19.35
   O2, oxygen [chloroplast] + 2 H+, proton [chloroplast] + 2 Reduced ferredoxin [chloroplast] + [GL0501] MGDG(16:0/18:2(9Z,12Z)), eukaryotic [chloroplastMembrane] + 69.1585 prot_G01463 [chloroplast] → 2 H2O, water [chloroplast] + 2 Oxidized ferredoxin [chloroplast] + [GL0501] MGDG(16:0/18:3(9Z,12Z,15Z)), eukaryotic [chloroplastMembrane]
   Genes: ATBla_1_5G14400

14. sn-2 acyl-lipid omega-3 desaturase, chloroplastic, EC 1.14.19.35
   O2, oxygen [chloroplast] + 2 H+, proton [chloroplast] + 2 Reduced ferredoxin [chloroplast] + [GL0501] DGDG(16:0/18:2(9Z,12Z)), eukaryotic [chloroplastMembrane] + 70.4346 prot_G00866 [chloroplast] → 2 H2O, water [chloroplast] + 2 Oxidized ferredoxin [chloroplast] + [GL0501] DGDG(16:0/18:3(9Z,12Z,15Z)), eukaryotic [chloroplastMembrane]
   Genes: ATBla_1_3G19980

15. sn-2 acyl-lipid omega-3 desaturase, chloroplastic, EC 1.14.19.35
   O2, oxygen [chloroplast] + 2 H+, proton [chloroplast] + 2 Reduced ferredoxin [chloroplast] + [GL0501] DGDG(16:0/18:2(9Z,12Z)), eukaryotic [chloroplastMembrane] + 69.1585 prot_G01463 [chloroplast] → 2 H2O, water [chloroplast] + 2 Oxidized ferredoxin [chloroplast] + [GL0501] DGDG(16:0/18:3(9Z,12Z,15Z)), eukaryotic [chloroplastMembrane]
   Genes: ATBla_1_5G14400

Subsystem: galactolipid synthesis, eukaryotic pathway